747.973 (emmamglass/PATHGENN): Ascorbate and aldarate metabolism
Organism: Pasteurella multocida
3 reactions and 4 genes.
The model file names no subsystems; reactions are grouped by the subsystem or pathway that their identifiers have in BiGG, VMH, KEGG or MetaCyc, so a group may be only a fragment of its pathway.

1. rxn07486, EC 2.7.1.69
   L-Ascorbate + Protein N-pros-phosphohistidine ⇌ L-Ascorbate 6-phosphate + Protein histidine  (cytosol)
   Genes: pdag:4362423_00126 or pdag:4362423_00125

2. L-ascorbate 6-phosphate lactonase, EC 3.1.1.-
   H2O + L-Ascorbate 6-phosphate ⇌ 3-keto-L-gulonate-6-phosphate  (cytosol)
   Genes: pdag:4362423_00124

3. L-Gulono-1,4-lactone lactonohydrolase, EC 3.1.1.17, 3.1.1.25
   L-Gulonolactone + H2O ⇌ Gulonate + H+  (cytosol)
   Genes: pdag:4362423_01633